bin_007 (David-Lee86/min-com-choc): Reactions with no subsystem (part 2 of 5)
Organism: an organism or community that the file does not name
891 reactions and 748 genes.

174. RXN-21404
   menaquinone-9 + 2 H+ + 2 e- -> menaquinol-9  (cytosol)

175. RXN-21393
   menaquinone-9 + succinate -> menaquinol-9 + fumarate  (cytosol)
   Genes: (bin_007_contig12_4894_5289_+) or (bin_007_contig12_3531_4844_+) or (bin_007_contig12_5314_6099_+)

176. RXN0-5245
   fumarate + 2 H+ + 2 e- -> succinate  (cytosol)

177. 4-O-succinyl-L-homoserine:L-cysteine S-(3-amino-3-carboxypropyl)transferase (O-SUCCHOMOSERLYASE-RXN)
   O-succinyl-L-homoserine + L-cysteine <-> L-cystathionine + succinate + H+  (cytosol)
   Genes: bin_007_contig28_62331_63518_+

178. RXN-14048
   L-cystathionine -> L-cysteine + (2Z)-2-aminobut-2-enoate + H+  (cytosol)

179. CYSPH-RXN
   L-cysteine + O-phospho-L-homoserine -> L-cystathionine + phosphate  (cytosol)
   Genes: bin_007_contig28_62331_63518_+

180. L-Cysteine L-homocysteine-lyase (deaminating) (LCYSDESULF-RXN)
   L-cysteine + H2O -> pyruvate + hydrogen sulfide + ammonium  (cytosol)
   Genes: bin_007_contig5_33918_35084_-

181. L-4-hydroxy-2-oxoglutarate aldolase (RXN-13990)
   (4S)-4-hydroxy-2-oxoglutarate <-> glyoxylate + pyruvate  (cytosol)
   Genes: bin_007_contig19_17343_17993_-

182. Glycolate:NADP+ oxidoreductase (GLYOXYLATE-REDUCTASE-NADP+-RXN)
   glyoxylate + NADPH + H+ -> glycolate + NADP+  (cytosol)
   Genes: bin_007_contig27_48300_49517_-

183. RXN0-6684
   pyruvate + ammonium + 2 H+ + 2 e- -> D-alanine + H2O  (cytosol)

184. RXN-3482
   pyruvate + hydroxylamine -> pyruvic oxime + H2O  (cytosol)

185. (R)-lactate:ferricytochrome-c 2-oxidoreductase (D-LACTATE-DEHYDROGENASE-CYTOCHROME-RXN)
   (R)-lactate + 2 an oxidized c-type cytochrome <-> pyruvate + 2 a reduced c-type cytochrome + 2 H+  (cytosol)
   Genes: bin_007_contig3_798_2150_-

186. apocytochrome c peroxidase (CYTOCHROME-C-PEROXIDASE-RXN)
   hydrogen peroxide + 2 a reduced c-type cytochrome + 2 H+ -> 2 H2O + 2 an oxidized c-type cytochrome  (cytosol)
   Genes: (bin_007_contig27_101964_103244_+) or (bin_007_contig12_107292_108737_+)

187. 4-hydroxy-2-oxo-heptandioate succinate semialdehyde-lyase (4-HYDROXY-2-KETOPIMELATE-LYSIS-RXN)
   (4S)-4-hydroxy-2-oxoheptanedioate <-> succinate semialdehyde + pyruvate  (cytosol)
   Genes: bin_007_contig12_108885_109652_-

188. RXN66-562
   L-cysteine + L-homocysteine -> L-cystathionine + hydrogen sulfide  (cytosol)
   Genes: bin_007_contig5_211272_212720_-

189. RXN66-534
   2 L-cysteine -> lanthionine + hydrogen sulfide  (cytosol)
   Genes: bin_007_contig5_211272_212720_-

190. RXN-22915
   (R)-4'-phosphopantothenoyl-cytidylate + L-cysteine -> (R)-4'-phosphopantothenoyl-L-cysteine + CMP + 2 H+  (cytosol)

191. N-[(R)-4'-Phosphopantothenoyl]-L-cysteine carboxy-lyase (P-PANTOCYSDECARB-RXN)
   H+ + (R)-4'-phosphopantothenoyl-L-cysteine <-> 4'-phosphopantetheine + CO2  (cytosol)
   Genes: bin_007_contig5_516503_518257_-

192. ATP:pantetheine-4'-phosphate adenylyltransferase (PANTEPADENYLYLTRAN-RXN)
   H+ + 4'-phosphopantetheine + ATP <-> 3'-dephospho-CoA + diphosphate  (cytosol)
   Genes: bin_007_contig6_261426_261932_-

193. phosphopantothenate-cysteine ligase (P-PANTOCYSLIG-RXN)
   (R)-4'-phosphopantothenate + L-cysteine + CTP -> (R)-4'-phosphopantothenoyl-L-cysteine + diphosphate + CMP + H+  (cytosol)
   Genes: bin_007_contig5_516503_518257_-

194. Succinate:CoA ligase (ADP-forming) (SUCCCOASYN-RXN)
   succinate + CoA + ATP <-> succinyl-CoA + ADP + phosphate  (cytosol)
   Genes: (bin_007_contig5_96589_97752_-) or (bin_007_contig5_95702_96577_-)

195. RXN-15378
   caldariellaquinone + succinate -> caldariellaquinol + fumarate  (cytosol)
   Genes: (bin_007_contig12_4894_5289_+) or (bin_007_contig12_3531_4844_+) or (bin_007_contig12_5314_6099_+)

196. succinate dehydrogenase (ubiquinone-6), mitochondrial (SUCCINATE-DEHYDROGENASE-UBIQUINONE6-RXN)
   ubiquinone-6 + succinate -> ubiquinol-6 + fumarate  (cytosol)
   Genes: (bin_007_contig12_4894_5289_+) or (bin_007_contig12_3531_4844_+) or (bin_007_contig12_5314_6099_+)

197. sn-glycerol 3-phosphate:ubiquinone oxidoreductase (RXN0-5260)
   a ubiquinone + sn-glycerol 3-phosphate -> a ubiquinol + glycerone phosphate  (cytosol)
   Genes: (bin_007_contig9_41610_42506_-) or (bin_007_contig9_42454_43245_-)

198. RXN-22715
   D-erythrose 4-phosphate <-> D-threose 4-phosphate  (cytosol)
   Genes: bin_007_contig11_71613_72281_-

199. pyridoxal 5′-phosphate synthase (glutamine hydrolyzing) (RXN-12590)
   D-ribose 5-phosphate + D-glyceraldehyde 3-phosphate + ammonia -> pyridoxal 5'-phosphate + 4 H2O + phosphate  (cytosol)

200. D-glyceraldehyde 3-phosphate:NADP+ oxidoreductase (1.2.1.9-RXN)
   D-glyceraldehyde 3-phosphate + NADP+ + H2O -> 2 H+ + 3-phospho-D-glycerate + NADPH  (cytosol)
   Genes: bin_007_contig6_367695_369203_-

201. RXN-15511
   a [protein]-L-histidine + 2,3-diphospho-D-glycerate <-> a [protein]-Nπ-phospho-L-histidine + 3-phospho-D-glycerate  (cytosol)

202. RXN-15509
   a [protein]-L-histidine + 2,3-diphospho-D-glycerate <-> a [protein]-Nπ-phospho-L-histidine + 2/3-phospho-D-glycerate  (cytosol)

203. RXN-15512
   a [protein]-Nπ-phospho-L-histidine + 2/3-phospho-D-glycerate <-> a [protein]-L-histidine + 2,3-diphospho-D-glycerate  (cytosol)

204. RXN-15510
   a [protein]-Nπ-phospho-L-histidine + 2-phospho-D-glycerate <-> a [protein]-L-histidine + 2,3-diphospho-D-glycerate  (cytosol)

205. 2.7.13.3-RXN
   a [protein]-L-histidine + ATP -> a [protein]-N-phospho-L-histidine + ADP + H+  (cytosol)
   Genes: (bin_007_contig28_398213_399067_-) or (bin_007_contig11_118136_118492_+) or (bin_007_contig11_118519_119169_+) or (bin_007_contig28_421366_422271_-) or (bin_007_contig14_423280_424206_-) or (bin_007_contig14_473078_475057_+) or (bin_007_contig14_422238_423242_-) or (bin_007_contig9_115616_117271_+) or (bin_007_contig5_170954_171454_-) or (bin_007_contig26_42488_43060_-) or (bin_007_contig5_171463_172197_-) or (bin_007_contig14_49653_50975_-) or (bin_007_contig11_117621_118220_+) or (bin_007_contig14_126746_127768_+) or (bin_007_contig28_265153_265827_-) or (bin_007_contig28_422289_422669_-)

206. L-serine ammonia-lyase (4.3.1.17-RXN)
   L-serine -> pyruvate + ammonium  (cytosol)
   Genes: bin_007_contig28_73239_74237_-

207. 2,3-dihydroxybenzoate:L-serine ligase (ENTMULTI-RXN)
   3 L-serine + 3 2,3-dihydroxybenzoate + 6 ATP -> enterobactin + 6 AMP + 6 diphosphate + 3 H+  (cytosol)
   Genes: bin_007_contig6_191769_195389_-

208. RXN-18702
   2-oxo-3-sulfanylpropanoate + a [3-mercaptopyruvate sulfurtransferase]-L-cysteine -> a [3-mercaptopyruvate sulfurtransferase]-S-sulfanyl-L-cysteine + pyruvate  (cytosol)

209. MsrB (1.8.4.12-RXN)
   a protein-L-methionine-(R)-S-oxide + a reduced thioredoxin -> a [protein]-L-methionine + an oxidized thioredoxin + H2O  (cytosol)
   Genes: bin_007_contig12_135476_135898_+

210. RXN0-267
   a reduced thioredoxin + hydrogen peroxide -> an oxidized thioredoxin + 2 H2O  (cytosol)
   Genes: (bin_007_contig26_51235_51888_-) or (bin_007_contig6_128357_128896_-) or (bin_007_contig5_456284_456847_-)

211. RXN0-5468 (RXN-22617)
   a reduced thioredoxin + an organic hydroperoxide -> an oxidized thioredoxin + H2O + an alcohol  (cytosol)
   Genes: (bin_007_contig26_51235_51888_-) or (bin_007_contig6_128357_128896_-) or (bin_007_contig5_456284_456847_-)

212. 1.11.1.15-RXN
   a reduced thioredoxin + an organic hydroperoxide -> an oxidized thioredoxin + H2O + an alcohol  (cytosol)
   Genes: (bin_007_contig26_51235_51888_-) or (bin_007_contig6_128357_128896_-) or (bin_007_contig5_456284_456847_-)

213. RXN0-267 (RXN-22620)
   a reduced thioredoxin + hydrogen peroxide -> an oxidized thioredoxin + 2 H2O  (cytosol)
   Genes: (bin_007_contig26_51235_51888_-) or (bin_007_contig6_128357_128896_-) or (bin_007_contig5_456284_456847_-)

214. RXN0-5468
   a reduced thioredoxin + a [2-Cys peroxiredoxin] with a disulfide bond -> an oxidized thioredoxin + a [2-Cys peroxiredoxin] with reduced L-cysteine residues  (cytosol)

215. RXN-22619
   a [2-Cys peroxiredoxin] with reduced L-cysteine residues + hydrogen peroxide -> a [2-Cys peroxiredoxin] with hydroxylated L-cysteine + H2O  (cytosol)

216. RXN-19954
   a [2-Cys peroxiredoxin] with hydroxylated L-cysteine -> a [2-Cys peroxiredoxin] with a disulfide bond + H2O  (cytosol)

217. RXN-20688
   a reduced glutaredoxin + a [2-Cys peroxiredoxin] with a disulfide bond -> an oxidized glutaredoxin + a [2-Cys peroxiredoxin] with reduced L-cysteine residues  (cytosol)

218. glutaredoxin reductase (glutathione) (PRODISULFREDUCT-A-RXN)
   2 glutathione + an oxidized glutaredoxin -> glutathione disulfide + a reduced glutaredoxin  (cytosol)

219. arsenate reductase (glutaredoxin) (RXN-982)
   arsenate + glutathione + a reduced glutaredoxin + 2 H+ -> arsenous acid + a [glutaredoxin]-glutathione disulfide + H2O  (cytosol)
   Genes: bin_007_contig14_40594_40788_-

220. RXN-22315
   arsenous acid <-> arsenite + H+  (cytosol)

221. RXN-22316
   arsenite <-> arsenite2- + H+  (cytosol)

222. RXN-22317
   arsenite2- <-> arsenite3- + H+  (cytosol)

223. RXN-21019
   arsenous acid + 3 glutathione -> arsenic triglutathione + 3 H2O  (cytosol)

224. RXN-21026
   S-glutathionyl-thiarsahydroxy-[arsenate reductase] + a reduced glutaredoxin -> S-arsorososulfanethiol-[arsenate reductase] + a [glutaredoxin]-glutathione disulfide + H2O  (cytosol)

225. RXN-21027
   S-arsorososulfanethiol-[arsenate reductase] + 2 H2O -> an [arsenate reductase]-L-cysteine + arsenite + H+  (cytosol)

226. RXN-21024
   an [arsenate reductase]-L-cysteine + arsenate + H+ -> thiarsahydroxy-[arsenate reductase] + H2O  (cytosol)

227. RXN-21025
   thiarsahydroxy-[arsenate reductase] + glutathione + H+ -> S-glutathionyl-thiarsahydroxy-[arsenate reductase] + H2O  (cytosol)

228. RXN-20687
   a reduced glutaredoxin + an organic hydroperoxide -> an oxidized glutaredoxin + H2O + an alcohol  (cytosol)
   Genes: (bin_007_contig26_51235_51888_-) or (bin_007_contig6_128357_128896_-) or (bin_007_contig5_456284_456847_-)

229. RXN-19953
   a [2-Cys peroxiredoxin] with reduced L-cysteine residues + an organic hydroperoxide -> a [2-Cys peroxiredoxin] with hydroxylated L-cysteine + an alcohol  (cytosol)

230. RXN-20692
   a [2-Cys peroxiredoxin] with a disulfide bond + a reduced -> a [2-Cys peroxiredoxin] with reduced L-cysteine residues + an oxidized  (cytosol)

231. RXN-20689
   a [lipoyl-carrier protein]-N6-[(R)-dihydrolipoyl]-L-lysine + a [2-Cys peroxiredoxin] with a disulfide bond -> a [lipoyl-carrier protein]-N6-[(R)-lipoyl]-L-lysine + a [2-Cys peroxiredoxin] with reduced L-cysteine residues  (cytosol)

232. RXN-21539
   a 5-methyltetrahydrofolate + cob(I)alamin-[methionine synthase] + H+ -> a tetrahydrofolate + methylcob(III)alamin-[methionine synthase]  (cytosol)

233. 10-formyltetrahydrofolate:L-methionyl-tRNA N-formyltransferase (METHIONYL-TRNA-FORMYLTRANSFERASE-RXN)
   an N10-formyltetrahydrofolate + an L-methionyl-[initiator tRNAMet] <-> a tetrahydrofolate + an N-formyl-L-methionyl-[initiator tRNAmet] + H+  (cytosol)
   Genes: bin_007_contig5_297539_298321_+

234. N-Acetyl-D-galactosamine 6-phosphate amidohydrolase (3.5.1.80-RXN)
   H2O + N-acetyl-D-galactosamine 6-phosphate <-> D-galactosamine 6-phosphate + acetate  (cytosol)
   Genes: bin_007_contig5_412750_413856_+

235. RXN-22319
   acetic acid <-> acetate + H+  (cytosol)

236. ETF-QO (RXN66-550)
   a ubiquinone + a reduced electron-transfer flavoprotein -> a ubiquinol + an oxidized electron-transfer flavoprotein + H+  (cytosol)
   Genes: bin_007_contig30_35219_36988_+

237. RXN66-548
   an oxidized electron-transfer flavoprotein + 2 e- + 3 H+ -> a reduced electron-transfer flavoprotein  (cytosol)

238. 1.5.5.1-RXN-YEAST
   a reduced electron-transfer flavoprotein + ubiquinone-6 -> an oxidized electron-transfer flavoprotein + ubiquinol-6 + H+  (cytosol)
   Genes: bin_007_contig30_35219_36988_+

239. RXN0-7008
   a ubiquinone + L-proline -> a ubiquinol + H+ + (S)-1-pyrroline-5-carboxylate  (cytosol)
   Genes: bin_007_contig22_34756_36273_-

240. RXN0-7005
   (S)-1-pyrroline-5-carboxylate + 2 e- + 3 H+ -> L-proline  (cytosol)

241. RXN0-5244 (TRANS-RXN0-237)
   a ubiquinone [cytosol] + 2 H+ [extracellular] + 2 e- [cytosol] -> a ubiquinol [cytosol]

242. RXN0-5244
   a ubiquinone + 2 H+ + 2 e- -> a ubiquinol  (cytosol)

243. RXN-11196
   D-proline + a ubiquinone -> 1-pyrroline-2-carboxylate + a ubiquinol + H+  (cytosol)
   Genes: (bin_007_contig28_323036_324184_-) or (bin_007_contig3_10789_12042_-) or (bin_007_contig5_380765_381241_-) or (bin_007_contig5_381199_382560_-)

244. modification methylase (2.1.1.72-RXN)
   S-adenosyl-L-methionine + an adenine in DNA -> S-adenosyl-L-homocysteine + an N6-methyladenine in DNA + H+  (cytosol)
   Genes: (bin_007_contig31_115140_115898_-) or (bin_007_contig13_8814_9479_+) or (bin_007_contig11_64181_65053_+)

245. RXN-18737
   an N1-methyladenine in DNA + 2-oxoglutarate + dioxygen -> an adenine in DNA + CO2 + formaldehyde + succinate  (cytosol)
   Genes: bin_007_contig14_351694_352101_-

246. DNA oxidative demethylase (RXN-12353)
   a methylated nucleobase within DNA + dioxygen + 2-oxoglutarate -> a nucleobase within DNA + CO2 + formaldehyde + succinate  (cytosol)
   Genes: bin_007_contig14_351694_352101_-

247. RXN0-984
   N1-methyladenine + dioxygen + 2-oxoglutarate -> adenine + CO2 + formaldehyde + succinate  (cytosol)
   Genes: bin_007_contig14_351694_352101_-

248. RXN-15139
   adenine + 2 hydroxyl radical -> isoguanine + H2O  (cytosol)

249. RXN-18739
   1-methyl-dAMP + 2-oxoglutarate + dioxygen -> dAMP + formaldehyde + succinate + CO2  (cytosol)
   Genes: bin_007_contig14_351694_352101_-

250. RXN0-7280
   1-methyl-dATP + 2-oxoglutarate + dioxygen -> dATP + formaldehyde + succinate + CO2  (cytosol)
   Genes: bin_007_contig14_351694_352101_-

251. RXN-14290
   dATP + 2 hydroxyl radical -> 2-hydroxy-dATP + H2O  (cytosol)

252. Oxalosuccinate:NADP+ oxidoreductase (decarboxylating) (RXN-8642)
   oxalosuccinate + H+ <-> 2-oxoglutarate + CO2  (cytosol)

253. KETOGLUTREDUCT-RXN
   (R)-2-hydroxyglutarate + NAD+ <-> 2-oxoglutarate + NADH + H+  (cytosol)
   Genes: bin_007_contig14_118573_119661_-

254. (S)-alpha-hydroxyglutarate dehydrogenase (RXN-16701)
   (S)-2-hydroxyglutarate + NAD+ <-> 2-oxoglutarate + NADH + H+  (cytosol)
   Genes: bin_007_contig14_118573_119661_-

255. RXN0-7090
   a [50S ribosomal subunit protein L16]-L-arginine81 + 2-oxoglutarate + dioxygen -> a [50S ribosomal subunit protein L16]-(3R)-3-hydroxy-L-arginine81 + succinate + CO2  (cytosol)
   Genes: bin_007_contig12_52222_53199_-

256. L-glutamate:NAD+ oxidoreductase (transaminating) (GLUTAMATE-SYNTHASE-NADH-RXN)
   L-glutamine + 2-oxoglutarate + NADH + H+ -> 2 L-glutamate + NAD+  (cytosol)
   Genes: (bin_007_contig5_222845_227230_-) or (bin_007_contig5_221321_222754_-)

257. RXN-18738
   an N3-methylcytosine in DNA + 2-oxoglutarate + dioxygen -> a cytosine in DNA + CO2 + formaldehyde + succinate + H+  (cytosol)
   Genes: bin_007_contig14_351694_352101_-

258. DNA (cytosine-5-)-methyltransferase (DNA-CYTOSINE-5--METHYLTRANSFERASE-RXN)
   S-adenosyl-L-methionine + a cytosine in DNA -> a 5-methylcytosine in DNA + S-adenosyl-L-homocysteine + H+  (cytosol)
   Genes: bin_007_contig26_125192_126847_-

259. single-stranded DNA(cytosine) aminohydrolase (RXN-22577)
   a cytosine in DNA + H2O -> a uracil in DNA + ammonia  (cytosol)

260. UDG (ambiguous) (RXN0-2584)
   a uracil in DNA + H2O -> a DNA containing an apurinic/apyrimidinic site + uracil  (cytosol)
   Genes: bin_007_contig27_232806_233051_-

261. RXN66-546
   NAD(P)H + (3R,5S)-3-hydroxy-1-pyrroline-5-carboxylate + 2 H+ -> trans-4-hydroxy-L-proline + NAD(P)+  (cytosol)
   Genes: bin_007_contig26_75283_76110_-

262. trans-4-Hydroxy-L-proline 2-epimerase (4-HYDROXYPROLINE-EPIMERASE-RXN)
   trans-4-hydroxy-L-proline <-> (4R)-4-hydroxy-D-proline  (cytosol)
   Genes: (bin_007_contig28_304119_304649_+) or (bin_007_contig28_303800_304234_+)

263. beta-Aminopropion aldehyde:NAD+ oxidoreductase (RXN-6382)
   3-aminopropanal + NAD(P)+ + H2O -> β-alanine + NAD(P)H + 2 H+  (cytosol)
   Genes: (bin_007_contig30_220059_220520_-) or (bin_007_contig30_220902_221552_-) or (bin_007_contig12_111736_113532_-)

264. D-Glycerate:NADP+ 2-oxidoreductase (GLYCERATE-DEHYDROGENASE-RXN)
   D-glycerate + NAD+ <-> H+ + hydroxypyruvate + NADH  (cytosol)

265. (S)-Malate:NADP+ oxidoreductase (MALATE-DEHYDROGENASE-NADP+-RXN)
   (S)-malate + NADP+ <-> H+ + NADPH + oxaloacetate  (cytosol)

266. Oxaloacetate carboxy-lyase (OXALODECARB-RXN)
   oxaloacetate + H+ -> pyruvate + CO2  (cytosol)

267. phosphoenolpyruvate carboxykinase (4.1.1.32-RXN)
   oxaloacetate + GTP <-> CO2 + phosphoenolpyruvate + GDP  (cytosol)
   Genes: (bin_007_contig6_181493_182170_-) or (bin_007_contig6_181945_184200_-)

268. phosphoenolpyruvate sugar phosphotransferase enzyme I (2.7.3.9-RXN)
   phosphoenolpyruvate + an [HPr]-L-histidine -> pyruvate + an [HPr protein]-Nπ-phospho-L-histidine  (cytosol)
   Genes: (bin_007_contig28_188183_189916_-) or (bin_007_contig5_183596_184945_-) or (bin_007_contig5_182065_182820_-)

269. RXN-15150
   an [HPr protein]-Nπ-phospho-L-histidine [cytosol] + keto-D-fructose [extracellular] -> keto-D-fructose 1-phosphate [cytosol] + an [HPr]-L-histidine [cytosol]
   Genes: (bin_007_contig5_179326_181098_-) or (bin_007_contig5_183596_184945_-) or (bin_007_contig5_182065_182820_-)

270. RXN-17355
   a [PTS enzyme I]-Nπ-phospho-L-histidine + an [HPr]-L-histidine -> a [PTS enzyme I]-L-histidine + an [HPr protein]-Nπ-phospho-L-histidine  (cytosol)

271. RXN-15157
   an [HPr protein]-Nπ-phospho-L-histidine [cytosol] + β-D-fructopyranose [extracellular] -> β-D-fructopyranose 1-phosphate [cytosol] + an [HPr]-L-histidine [cytosol]
   Genes: (bin_007_contig5_179326_181098_-) or (bin_007_contig5_183596_184945_-) or (bin_007_contig5_182065_182820_-)

272. RXN-15084
   an [HPr protein]-Nπ-phospho-L-histidine [cytosol] + D-fructose [extracellular] -> D-fructose 1-phosphate [cytosol] + an [HPr]-L-histidine [cytosol]
   Genes: (bin_007_contig5_179326_181098_-) or (bin_007_contig5_183596_184945_-) or (bin_007_contig5_182065_182820_-)

273. RXN-15155
   an [HPr protein]-Nπ-phospho-L-histidine [cytosol] + D-fructopyranose [extracellular] -> D-fructopyranose 1-phosphate [cytosol] + an [HPr]-L-histidine [cytosol]
   Genes: (bin_007_contig5_179326_181098_-) or (bin_007_contig5_183596_184945_-) or (bin_007_contig5_182065_182820_-)

274. RXN-15151
   an [HPr protein]-Nπ-phospho-L-histidine [cytosol] + D-fructofuranose [extracellular] -> D-fructofuranose 1-phosphate [cytosol] + an [HPr]-L-histidine [cytosol]
   Genes: (bin_007_contig5_179326_181098_-) or (bin_007_contig5_183596_184945_-) or (bin_007_contig5_182065_182820_-)

275. RXN-15154
   an [HPr protein]-Nπ-phospho-L-histidine [cytosol] + β-D-fructofuranose [extracellular] -> β-D-fructofuranose 1-phosphate [cytosol] + an [HPr]-L-histidine [cytosol]
   Genes: (bin_007_contig5_179326_181098_-) or (bin_007_contig5_183596_184945_-) or (bin_007_contig5_182065_182820_-)

276. RXN-15152
   an [HPr protein]-Nπ-phospho-L-histidine [cytosol] + α-D-fructofuranose [extracellular] -> α-D-fructofuranose 1-phosphate [cytosol] + an [HPr]-L-histidine [cytosol]
   Genes: (bin_007_contig5_179326_181098_-) or (bin_007_contig5_183596_184945_-) or (bin_007_contig5_182065_182820_-)

277. RXN-17354
   phosphoenolpyruvate + a [PTS enzyme I]-L-histidine -> pyruvate + a [PTS enzyme I]-Nπ-phospho-L-histidine  (cytosol)

278. RXN-14117
   phosphoenolpyruvate + GDP + H+ -> pyruvate + GTP  (cytosol)
   Genes: bin_007_contig6_123562_125061_-

279. RXN-14207
   phosphoenolpyruvate + dGDP + H+ -> pyruvate + dGTP  (cytosol)
   Genes: bin_007_contig6_123562_125061_-

280. dGTP triphosphohydrolase (DGTPTRIPHYDRO-RXN)
   H2O + dGTP -> H+ + triphosphate + 2'-deoxyguanosine  (cytosol)
   Genes: bin_007_contig5_207551_208918_+

281. RXN-14192
   phosphoenolpyruvate + dADP + H+ -> pyruvate + dATP  (cytosol)
   Genes: bin_007_contig6_123562_125061_-

282. phosphoenolpyruvate carboxykinase (RXN-12481)
   oxaloacetate + ITP <-> CO2 + phosphoenolpyruvate + IDP  (cytosol)
   Genes: (bin_007_contig6_181493_182170_-) or (bin_007_contig6_181945_184200_-)

283. RXN1YI0-23
   4 H+ [extracellular] + dioxygen [extracellular] + 2 a plastoquinol [cytosol] -> 4 H+ [cytosol] + 2 H2O [extracellular] + 2 a plastoquinone [cytosol]

284. RXN1YI0-16
   H+ [extracellular] + NADH [extracellular] + a plastoquinone [cytosol] -> NAD+ [extracellular] + a plastoquinol [cytosol]
   Genes: (bin_007_contig14_259412_260275_-) or (bin_007_contig27_216812_217423_+)

285. RXN-12648 (RXN-15447)
   a plastoquinone [cytosol] + 2 e- [cytosol] + 2 H+ [extracellular] -> a plastoquinol [cytosol]

286. RXN1YI0-14
   succinate [extracellular] + a plastoquinone [cytosol] -> fumarate [extracellular] + a plastoquinol [cytosol]
   Genes: (bin_007_contig12_4894_5289_+) or (bin_007_contig12_3531_4844_+) or (bin_007_contig12_5314_6099_+)

287. RXN1YI0-24
   fumarate [extracellular] + 2 H+ [extracellular] + 2 e- [cytosol] -> succinate [extracellular]

288. RXN-22604
   (R)-lactate + H+ <-> (R)-lactic acid  (cytosol)

289. LacR (RXN-22603)
   (R)-lactic acid <-> (S)-lactic acid  (cytosol)

290. RXN-22439
   (2S)-2-amino-4-deoxy-chorismate + ammonia -> 4-amino-4-deoxychorismate + ammonia  (cytosol)

291. p-aminobenzoate:hexaprenyldiphosphate heaxaprenyltransferase (RXN-14291)
   all-trans-hexaprenyl diphosphate + 4-aminobenzoate <-> 3-all trans-hexaprenyl-4-aminobenzoate + diphosphate  (cytosol)
   Genes: bin_007_contig6_344509_345570_+

292. rxn07846 (RXN0-5359)
   2 GTP -> cyclic di-3',5'-guanylate + 2 diphosphate  (cytosol)
   Genes: (bin_007_contig13_7422_8480_-) or (bin_007_contig25_5017_5436_+) or (bin_007_contig25_5415_6821_+) or (bin_007_contig12_118919_120220_-) or (bin_007_contig11_62772_63851_-) or (bin_007_contig14_271548_272060_+) or (bin_007_contig14_271049_271210_+) or (bin_007_contig25_4700_5053_+) or (bin_007_contig27_282547_284271_+) or (bin_007_contig14_269980_270495_+) or (bin_007_contig27_66005_66994_-) or (bin_007_contig26_97859_98209_+) or (bin_007_contig27_67089_68342_-) or (bin_007_contig26_98221_99906_+)

293. cyclic bis(3->5')diguanylate 3-guanylylhydrolase (RXN0-4181)
   cyclic di-3',5'-guanylate + H2O -> H+ + 5'-phosphoguanylyl(3'→5')guanosine  (cytosol)
   Genes: (bin_007_contig24_9094_9636_+) or (bin_007_contig27_308981_309211_-) or (bin_007_contig27_309699_310511_-)

294. 3.4.11.2-RXN
   a peptide with an N-terminal L-alanine + H2O -> L-alanine + a peptide  (cytosol)
   Genes: (bin_007_contig5_198565_198735_-) or (bin_007_contig14_350824_351522_+) or (bin_007_contig6_372120_373403_+) or (bin_007_contig14_349761_350879_+) or (bin_007_contig5_198764_200422_-) or (bin_007_contig6_373114_373713_+) or (bin_007_contig6_373719_373985_+) or (bin_007_contig6_374020_374289_+) or (bin_007_contig6_371630_372103_+)

295. RXN-16129
   (9Z,12Z,15Z,18Z,21Z)-3-oxotetracosapentaenoyl-CoA + NADPH + H+ -> (3R,9Z,12Z,15Z,18Z,21Z)-3-hydroxytetracosapentaenoyl-CoA + NADP+  (cytosol)

296. RXN1ZN3-9
   (7R,8S)-diaminononanoate + CO2 -> (7R,8S)-8-amino-7-(carboxyamino)nonanoate + 2 H+  (cytosol)

297. RXN1ZN3-10
   (7R,8S)-8-amino-7-(carboxyamino)nonanoate + ATP -> dethiobiotin + phosphate + ADP + H+  (cytosol)

298. 7-methylguanine transfer ribonucleate methylase (TRNA-GUANINE-N7--METHYLTRANSFERASE-RXN)
   S-adenosyl-L-methionine + a guanine46 in tRNA -> an N7-methylguanine46 in tRNA + S-adenosyl-L-homocysteine  (cytosol)
   Genes: bin_007_contig5_361575_362444_+

299. solanesyl-diphosphate:4-hydroxybenzoate nonaprenyltransferase (2.5.1.39-RXN)
   all-trans-nonaprenyl diphosphate + 4-Hydroxybenzoate -> 4-hydroxy-3-nonaprenylbenzoate + diphosphate  (cytosol)
   Genes: bin_007_contig6_344509_345570_+

300. Phenylacrylic acid decarboxylase (RXN-9238)
   4-hydroxy-3-nonaprenylbenzoate + H+ <-> 2-nonaprenylphenol + CO2  (cytosol)
   Genes: bin_007_contig7_919_2544_+

301. 3.4.21.92-RXN
   a protein + ATP + 2 H2O -> 2 a peptide + ADP + phosphate + 3 H+  (cytosol)
   Genes: bin_007_contig14_320241_320870_+

302. 3.4.21.92-RXN (3.4.21.53-RXN)
   a protein + H2O -> 2 a peptide + 2 H+  (cytosol)
   Genes: bin_007_contig14_322465_325179_+

303. 1,4-N-acetylmuramidase (3.2.1.17-RXN)
   a peptidoglycan + H2O -> a peptidoglycan with N-acetylmuramoyl-pentapeptide at the reducing end + a peptidoglycan with N-acetyl-β-D-glucosamine at the non-reducing end  (cytosol)
   Genes: bin_007_contig31_113801_114277_-

304. 4-hydroxybenzoate decaprenyltransferase (RXN-9230)
   all-trans-decaprenyl diphosphate + 4-Hydroxybenzoate -> 4-hydroxy-3-decaprenylbenzoate + diphosphate  (cytosol)
   Genes: bin_007_contig6_344509_345570_+

305. RXN-9231
   H+ + 4-hydroxy-3-decaprenylbenzoate <-> 2-decaprenylphenol + CO2  (cytosol)
   Genes: bin_007_contig7_919_2544_+

306. type II restriction enzyme (3.1.21.4-RXN)
   a double stranded DNA + H2O -> a double stranded DNA with 5'-terminal phosphate  (cytosol)
   Genes: bin_007_contig31_110351_112255_-

307. RNase D (3.1.13.5-RXN)
   a tRNA precursor + H2O -> a tRNA + a nucleoside 5'-monophosphate  (cytosol)
   Genes: bin_007_contig26_29620_30729_-

308. nucleoside monophosphate kinase (NUCLEOSIDE-PHOSPHATE-KINASE-RXN)
   a nucleoside 5'-monophosphate + ATP -> a nucleoside diphosphate + ADP  (cytosol)
   Genes: (bin_007_contig28_296288_296779_+) or (bin_007_contig6_105477_106103_-)

309. 2.7.7.8-RXN
   a single-stranded RNA + phosphate <-> a single-stranded RNA + a nucleoside diphosphate  (cytosol)
   Genes: (bin_007_contig31_4270_4443_-) or (bin_007_contig28_16085_18190_+) or (bin_007_contig31_2339_4153_-)

310. TRNA-NUCLEOTIDYLTRANSFERASE-RXN
   a ribonucleic acid + phosphate <-> a ribonucleic acid + a nucleoside diphosphate  (cytosol)
   Genes: bin_007_contig6_107054_107782_+

311. DNA-DIRECTED-RNA-POLYMERASE-RXN
   a nucleoside triphosphate + a ribonucleic acid -> diphosphate + a ribonucleic acid  (cytosol)
   Genes: (bin_007_contig6_100039_100329_-) or (bin_007_contig27_366179_366721_-) or (bin_007_contig27_363430_364971_-) or (bin_007_contig27_366837_367343_-) or (bin_007_contig27_365280_366182_-) or (bin_007_contig27_367324_367566_-) or (bin_007_contig27_362519_363403_-) or (bin_007_contig27_336026_337024_-) or (bin_007_contig27_358840_362511_-)

312. ATP:polynucleotide adenylyltransferase (POLYNUCLEOTIDE-ADENYLYLTRANSFERASE-RXN)
   ATP + a ribonucleic acid -> diphosphate + a ribonucleic acid  (cytosol)
   Genes: bin_007_contig26_54906_56405_+

313. RXN-9222
   all-trans-heptaprenyl diphosphate + 4-Hydroxybenzoate -> 4-hydroxy-3-heptaprenylbenzoate + diphosphate  (cytosol)
   Genes: bin_007_contig6_344509_345570_+

314. RXN-9223
   H+ + 4-hydroxy-3-heptaprenylbenzoate <-> 2-heptaprenylphenol + CO2  (cytosol)
   Genes: bin_007_contig7_919_2544_+

315. rxn11040 (RXN-3341)
   D-gluconate 6-phosphate + NAD+ <-> D-ribulose 5-phosphate + CO2 + NADH  (cytosol)
   Genes: bin_007_contig14_312940_313887_-

316. Nicotinamide amidohydrolase (NICOTINAMID-RXN)
   nicotinamide + H2O -> ammonium + nicotinate  (cytosol)
   Genes: (bin_007_contig11_60925_61242_+) or (bin_007_contig13_5351_5818_+)

317. Nicotinate D-ribonucleotide:pyrophosphate phosphoribosyltransferase (NICOTINATEPRIBOSYLTRANS-RXN)
   nicotinate + 5-phospho-α-D-ribose 1-diphosphate + ATP + H2O -> β-nicotinate D-ribonucleotide + diphosphate + ADP + phosphate  (cytosol)
   Genes: bin_007_contig28_54988_56178_+

318. Nicotinate D-ribonucleotide phosphohydrolase (RXN-14227)
   β-nicotinate D-ribonucleotide + H2O -> β-D-ribosylnicotinate + phosphate  (cytosol)
   Genes: bin_007_contig30_173136_173978_+

319. CbiB (6.3.1.10-RXN)
   ATP + adenosylcobyrate + (R)-1-aminopropan-2-ol -> H+ + ADP + phosphate + adenosylcobinamide  (cytosol)
   Genes: bin_007_contig28_227591_228499_+

320. rxn04413 (RXN-14063)
   adenosylcobinamide + GTP -> adenosyl-cobinamide phosphate + GDP + H+  (cytosol)
   Genes: bin_007_contig28_230968_231492_+

321. AdoCbi kinase/AdoCbi-phosphate guanylyltransferase (2.7.1.156-RXN)
   a purine ribonucleoside 5'-triphosphate + adenosylcobinamide -> adenosyl-cobinamide phosphate + a purine ribonucleoside 5'-diphosphate + H+  (cytosol)
   Genes: bin_007_contig28_230968_231492_+

322. RXN-19365
   adenosylcob(III)alamin-[corrinoid adenosyltranferase] + an apo-["base-off/His-on" B12-enzyme] + H+ -> a holo-["base-off/His-on" B12-enzyme] + a  (cytosol)

323. RXN-19349
   cob(II)alamin-[CblC-CblD complex] + a -> cob(II)alamin-[corrinoid adenosyltranferase] + a [cyanocobalamin reductase CblC] + a [cobalamin trafficking protein CblD]  (cytosol)

324. Adrenodoxin reductase (FLAVONADPREDUCT-RXN)
   a reduced flavodoxin + NADP+ <-> an oxidized flavodoxin + NADPH + H+  (cytosol)
   Genes: bin_007_contig11_51103_51879_+

325. 4-hydroxybenzoate nonaprenyltransferase (RXN-11368)
   an isoprenoid diphosphate + 4-Hydroxybenzoate -> a 4-hydroxy-3-polyprenylbenzoate + diphosphate  (cytosol)
   Genes: bin_007_contig6_344509_345570_+

326. RXN-15309
   a 4-hydroxy-3-polyprenylbenzoate + H+ -> a 2-(all-trans-polyprenyl)phenol + CO2  (cytosol)
   Genes: bin_007_contig7_919_2544_+

327. 2-Amino-4-hydroxy-6-(erythro-1,2,3-trihydroxypropyl) (4.2.3.12-RXN)
   7,8-dihydroneopterin 3'-triphosphate -> (6R)-6-pyruvoyl-5,6,7,8-tetrahydropterin + triphosphate + H+  (cytosol)
   Genes: bin_007_contig6_340691_341074_-

328. RXN-19772
   NADP+ [extracellular] + H+ [extracellular] + 2 e- [cytosol] -> NADPH [extracellular]

329. RXN0-1241 (RXN-14992)
   S-adenosyl-L-methionine + a [release factor]-L-glutamine -> a [release factor]-N5-methyl-L-glutamine + S-adenosyl-L-homocysteine + H+  (cytosol)
   Genes: bin_007_contig26_111685_112509_+

330. 5-amino-4-imidazolecarboxamide phosphoribosyltransferase (RXN-14270)
   5-amino-4-imidazolecarboxyamide + 5-phospho-α-D-ribose 1-diphosphate -> 5-amino-1-(5-phospho-D-ribosyl)imidazole-4-carboxamide + diphosphate  (cytosol)
   Genes: bin_007_contig26_110001_110519_+

331. arginyltransferase (RXN-17889)
   an L-arginyl-[tRNAArg] + an N-terminal L-aspartyl-[protein] <-> a tRNAArg + an N-terminal L-arginiyl-L-aspartyl-[protein] + H+  (cytosol)
   Genes: bin_007_contig27_188414_189136_+

332. arginyltransferase (ARGINYLTRANSFERASE-RXN)
   an L-arginyl-[tRNAArg] + a protein -> a tRNAArg + an N-terminal arginyl-[protein]  (cytosol)
   Genes: bin_007_contig27_188414_189136_+

333. RXN-17847
   an L-phenylalanyl-[tRNAPhe] + an N-terminal arginyl-[protein] -> L-phenylalanyl-L-arginyl-[protein] + a tRNAPhe + H+  (cytosol)
   Genes: bin_007_contig27_150026_150760_+

334. arginyltransferase (RXN-17888)
   an L-arginyl-[tRNAArg] + an N-terminal L-glutamyl-[protein] -> a tRNAArg + an N-terminal L-arginiyl-L-glutamyl-[protein] + H+  (cytosol)
   Genes: bin_007_contig27_188414_189136_+

335. RXN-18510
   roseoflavin + ATP -> roseoflavin 5'-phosphate + ADP + H+  (cytosol)
   Genes: bin_007_contig11_4566_4910_-

336. RXN-18511
   roseoflavin 5'-phosphate + ATP + H+ -> roseoflavin adenine dinucleotide + diphosphate  (cytosol)
   Genes: bin_007_contig11_4566_4910_-

337. S-Adenosyl-L-methionine:1-precorrin-6Y C5,15-methyltransferase (2.1.1.132-RXN)
   2 S-adenosyl-L-methionine + precorrin-6B -> precorrin-8x + 2 S-adenosyl-L-homocysteine + CO2 + H+  (cytosol)
   Genes: (bin_007_contig28_223751_224140_+) or (bin_007_contig28_224059_225030_+)

338. L-Gulono-1,4-lactone lactonohydrolase (RXN-8783)
   L-gulono-1,4-lactone + H2O <-> L-gulonate + H+  (cytosol)
   Genes: (bin_007_contig25_7746_8696_-) or (bin_007_contig25_7486_7728_-)

339. FMNH2-dependent monooxygenase (RXN-13418)
   isethionate + FMNH2 + dioxygen -> glycolaldehyde + sulfite + H2O + FMN + 2 H+  (cytosol)
   Genes: (bin_007_contig6_303580_303708_+) or (bin_007_contig6_302567_303496_+)

340. RXN-8315
   H+ + sulfite <-> hydrogensulfite  (cytosol)

341. RXN-19040
   S-sulfanylglutathione + sulfite + H+ <-> glutathione + thiosulfate  (cytosol)
   Genes: (bin_007_contig18_14276_15061_+) or (bin_007_contig31_59629_60510_+) or (bin_007_contig12_23854_24699_+)

342. RXN-19611
   glutathione + 2,2-dichloroacetate -> S-(2-chlorocarboxymethyl)-glutathione + chloride + H+  (cytosol)
   Genes: (bin_007_contig28_262523_263110_-) or (bin_007_contig11_102541_102687_+)

343. CPO (CHLORIDE-PEROXIDASE-RXN)
   an organic molecule + chloride + hydrogen peroxide + H+ -> an organochlorine compound + 2 H2O  (cytosol)
   Genes: bin_007_contig14_356403_357224_-

344. RXN-19612
   S-(2-chlorocarboxymethyl)-glutathione + H2O -> glyoxylate + glutathione + chloride + H+  (cytosol)

345. RXN-20693
   2 glutathione + an organic hydroperoxide -> glutathione disulfide + H2O + an alcohol  (cytosol)
   Genes: (bin_007_contig26_51235_51888_-) or (bin_007_contig6_128357_128896_-) or (bin_007_contig5_456284_456847_-)

346. S-(2-Hydroxyacyl)glutathione hydrolase (GLYOXII-RXN)
   (R)-S-lactoylglutathione + H2O -> H+ + glutathione + (R)-lactate  (cytosol)
   Genes: (bin_007_contig26_93130_93363_-) or (bin_007_contig26_93364_93894_-) or (bin_007_contig25_1_369_-)

347. 3-(3-hydroxy-phenyl)propionate hydroxylase (MHPHYDROXY-RXN)
   H+ + 3-(3-hydroxyphenyl)propanoate + NADH + dioxygen -> 3-(2,3-dihydroxyphenyl)propanoate + H2O + NAD+  (cytosol)
   Genes: bin_007_contig30_63295_64356_+

348. RXN-15341
   3-(N-morpholino)propanesulfonate + FMNH2 + dioxygen -> 3-(N-morpholino)propanal + sulfite + H2O + FMN + 2 H+  (cytosol)
   Genes: (bin_007_contig6_303580_303708_+) or (bin_007_contig6_302567_303496_+)

349. RXN-7919
   S-(2-hydroxyacyl)glutathione + H2O -> glutathione + a 2-hydroxy carboxylate + H+  (cytosol)
   Genes: (bin_007_contig26_93130_93363_-) or (bin_007_contig26_93364_93894_-) or (bin_007_contig25_1_369_-)

350. FMN-dependent monooxygenase (taurine) (RXN0-6973)
   1-butanesulfonate + dioxygen + FMNH2 -> 1-butanal + sulfite + H2O + FMN + 2 H+  (cytosol)
   Genes: (bin_007_contig6_302567_303496_+) or (bin_007_contig6_303580_303708_+)

351. Deoxyadenosine aminohydrolase (ADDALT-RXN)
   2'-deoxyadenosine + H2O + H+ -> 2'-deoxyinosine + ammonium  (cytosol)
   Genes: (bin_007_contig24_7265_8692_-) or (bin_007_contig27_312257_312583_+) or (bin_007_contig27_311931_312308_+)

352. Mg-protoporphyrin IX magnesium-lyase (RXN1F-20)
   ATP + protoporphyrin IX + Mg2+ + H2O -> 3 H+ + Mg-protoporphyrin + phosphate + ADP  (cytosol)
   Genes: bin_007_contig28_217389_218450_+

353. RXN-16001
   L-allo-threonine + NADP+ -> aminoacetone + CO2 + NADPH  (cytosol)
   Genes: (bin_007_contig11_27615_28373_-) or (bin_007_contig14_26861_27388_-) or (bin_007_contig1_13325_14089_-)

354. L-allo-threonine dehydrogenase (RXN-16000)
   L-allo-threonine + NADP+ -> L-2-amino-3-oxobutanoate + NADPH + H+  (cytosol)

355. L-2-amino-3-oxobutanoate decarboxylation (spontaneous) (THREOSPON-RXN)
   L-2-amino-3-oxobutanoate + H+ -> aminoacetone + CO2  (cytosol)

356. E. coli exonuclease V (RXN0-2605)
   a double stranded DNA + H2O -> a 5'-phosphooligonucleotide  (cytosol)
   Genes: (bin_007_contig28_203237_203689_-) or (bin_007_contig28_207651_208391_-) or (bin_007_contig28_208685_209674_-) or (bin_007_contig28_203703_203975_-) or (bin_007_contig28_202505_202948_-) or (bin_007_contig28_201943_202245_-) or (bin_007_contig28_202983_203201_-) or (bin_007_contig28_203972_206566_-)

357. oligosaccharide glycerophosphotransferase (PGLYCEROLTRANSI-RXN)
   a phosphatidylglycerol + an osmoregulated periplasmic glucan <-> an osmoregulated periplasmic glucan with phosphoglycerol substituent + a 1,2-diacyl-sn-glycerol + H+  (cytosol)
   Genes: (bin_007_contig22_64283_65602_-) or (bin_007_contig22_63426_64250_-)

358. 1,2-diacylglycerol kinase (ambiguous) (DIACYLGLYKIN-RXN)
   ATP + a 1,2-diacyl-sn-glycerol -> H+ + a phosphatidate + ADP  (cytosol)
   Genes: bin_007_contig28_402782_403156_+

359. CDP diacylglycerol hydrolase (CDPDIGLYPYPHOSPHA-RXN)
   a CDP-diacylglycerol + H2O <-> a phosphatidate + CMP + 2 H+  (cytosol)
   Genes: bin_007_contig17_18502_19314_-